Fructose and mannose metabolism in Kluyvera intermedia
Subsystem of 61648.5 (emmamglass/ProbioticsAndWomensHealth), a genome-scale metabolic model of Kluyvera intermedia. It holds 30 reactions and 69 genes.
The model file names no subsystems; reactions are grouped by the subsystem or pathway that their identifiers have in BiGG, VMH, KEGG or MetaCyc, so a group may be only a fragment of its pathway.
Gene identifiers with a prefix, such as kin:AB182_07075, appear to be sequence matches in KEGG and can belong to other species.

1. L-Rhamnonate hydro-lyase, EC 4.2.1.90
   L-Rhamnonate → H2O + 2-Dehydro-3-deoxy-L-rhamnonate  (cytosol)
   Genes: kin:AB182_07075 or rah:Rahaq_0395

2. rxn01619, EC 4.1.2.-, 4.1.2.53
   2-Dehydro-3-deoxy-L-rhamnonate ⇌ L-Lactaldehyde + Pyruvate  (cytosol)
   Genes: kin:AB182_07085

3. L-Rhamnulose-1-phosphate lactaldehyde-lyase, EC 4.1.2.19
   L-Rhamnulose 1-phosphate ⇌ Glycerone-phosphate + L-Lactaldehyde  (cytosol)
   Genes: kin:AB182_24730

4. D-Fructose 1-phosphate D-glyceraldehyde-3-phosphate-lyase, EC 4.1.2.13
   D-fructose-1-phosphate ⇌ D-Glyceraldehyde + Glycerone-phosphate  (cytosol)
   Genes: kin:AB182_23225 or kin:AB182_24815 or kin:AB182_07700 or kin:AB182_25825 or dov:DSCO28_33870 or kin:AB182_03725 or kin:AB182_25830

5. ATP:D-glyceraldehyde 3-phosphotransferase, EC 2.7.1.28
   ATP + D-Glyceraldehyde ⇌ ADP + H+ + Glyceraldehyde3-phosphate  (cytosol)
   Genes: pdz:HHA33_25030

6. ATP:D-allose 6-phosphotransferase, EC 2.7.1.55
   D-Allose + ATP ⇌ D-Allose 6-phosphate + ADP + H+  (cytosol)
   Genes: kin:AB182_23195

7. D-Allose-6-Phosphate Aldose-Ketose-Isomerase, EC 5.3.1.-
   D-Allose 6-phosphate ⇌ Allulose 6-phosphate  (cytosol)
   Genes: kin:AB182_23165 or sde:Sde_0612 or hor:Hore_17930 or pcay:FRD00_24375 or kin:AB182_28845

8. D-allulose-6-phosphate 3-epimerase, EC 5.1.3.-
   Allulose 6-phosphate ⇌ 6-O-phosphonato-beta-D-fructofuranose  (cytosol)
   Genes: kin:AB182_23190

9. ATP:D-fructose 6-phosphotransferase, EC 2.7.1.1, 2.7.1.4
   ATP + D-Fructose ⇌ ADP + H+ + 6-O-phosphonato-beta-D-fructofuranose  (cytosol)
   Genes: kin:AB182_29440 or kin:AB182_25835 or kin:AB182_14650 or kin:AB182_13650 or kin:AB182_20010

10. D-mannose-6-phosphate aldose-ketose-isomerase, EC 5.3.1.8
   D-mannose-6-phosphate ⇌ 6-O-phosphonato-beta-D-fructofuranose  (cytosol)
   Genes: lyj:FKV23_13700 or kin:AB182_10690

11. D-Mannitol-1-Phosphate:Nad+ 5-Oxidoreductase, EC 1.1.1.140
   NAD + D-mannitol-1-phosphate ⇌ NADH + H+ + 6-O-phosphonato-beta-D-fructofuranose  (cytosol)
   Genes: kin:AB182_26210

12. alpha-D-mannosyl-3-phosphoglycerate phosphohydrolase, EC 3.1.3.70
   2-(alpha-D-Mannosyl)-3-phosphoglycerate + H2O → alpha-Mannosylglycerate + Phosphate  (cytosol)
   Genes: kin:AB182_08920

13. alpha-D-Glucose aldose-ketose-isomerase, EC 5.3.1.5
   ALPHA-D-GLUCOSE ⇌ D-Fructose  (cytosol)
   Genes: mety:MRY16398_01810 or cohn:KCTCHS21_33930

14. Protein-N(pai)-phosphohistidine:sugar N(pai)-phosphotransferase, EC 2.7.1.69
   D-Fructose + Protein N-pros-phosphohistidine ⇌ D-fructose-1-phosphate + Protein histidine  (cytosol)
   Genes: kin:AB182_07390 or kor:AWR26_05495 or kin:AB182_25810 or tto:Thethe_01704 or kin:AB182_25815

15. Fructose-1-Phosphate Kinase, EC 2.7.1.56
   ATP + D-fructose-1-phosphate ⇌ ADP + H+ + D-fructose-1,6-bisphosphate  (cytosol)
   Genes: kin:AB182_07385

16. Protein-N(pai)-phosphohistidine:sugar N(pai)-phosphotransferase, EC 2.7.1.69
   Sorbitol + Protein N-pros-phosphohistidine ⇌ D-mannitol-1-phosphate + Protein histidine  (cytosol)
   Genes: kin:AB182_04895 or kin:AB182_04900 or plf:PANA5342_3469 or kin:AB182_04905 or kin:AB182_28840

17. D-sorbitol-6-phosphate:NAD 2-oxidoreductase, EC 1.1.1.140
   NAD + D-mannitol-1-phosphate ⇌ NADH + H+ + D-fructose-6-phosphate  (cytosol)
   Genes: kin:AB182_04890 or kin:AB182_23570

18. rxn02313, EC 1.1.1.-
   L-Sorbose 1P + NADPH + H+ ⇌ NADP + D-mannitol-1-phosphate  (cytosol)
   Genes: kin:AB182_23595

19. Protein-N(pai)-phosphohistidine:sugar N(pai)-phosphotransferase, EC 2.7.1.69
   L-Sorbose + Protein N-pros-phosphohistidine ⇌ L-Sorbose 1P + Protein histidine  (cytosol)
   Genes: kin:AB182_23585 or kin:AB182_23590 or kin:AB182_23580 or kin:AB182_23575

20. Protein-N(pai)-phosphohistidine:sugar N(pai)-phosphotransferase, EC 2.7.1.69
   D-Mannitol + Protein N-pros-phosphohistidine ⇌ 1-O-phosphonato-D-mannitol + Protein histidine  (cytosol)
   Genes: hau:Haur_1527 or dat:HRM2_08670 or kin:AB182_26215

21. Protein-N(pai)-phosphohistidine:sugar N(pai)-phosphotransferase, EC 2.7.1.69
   beta-D-Mannose + Protein N-pros-phosphohistidine ⇌ D-mannose-6-phosphate + Protein histidine  (cytosol)
   Genes: kin:AB182_15405 or kin:AB182_15410 or kin:AB182_15400 or lzh:D1B17_12095

22. D-Mannose 6-phosphate 1,6-phosphomutase, EC 5.4.2.8
   D-Mannose1-phosphate ⇌ D-mannose-6-phosphate  (cytosol)
   Genes: kin:AB182_07860

23. beta-D-Fructan fructohydrolase, EC 3.2.1.80
   Levan + H2O ⇌ D-Fructose  (cytosol)
   Genes: marf:CJ739_2575

24. D-Mannitol:NAD+ 2-oxidoreductase, EC 1.1.1.11, 1.1.1.124, 1.1.1.138
   NAD + D-Mannitol ⇌ NADH + H+ + D-Fructose  (cytosol)
   Genes: kin:AB182_06835 or psts:E05_23030

25. D-Glucitol:NAD+ 2-oxidoreductase, EC 1.1.1.124, 1.1.1.138, 1.1.1.14
   NAD + Sorbitol ⇌ NADH + H+ + D-Fructose  (cytosol)
   Genes: kin:AB182_09945 or lpil:LIP_2200 or src:M271_39150 or vig:BKP57_15720

26. L-Rhamnose ketol-isomerase, EC 5.3.1.14
   alpha-L-Rhamnose ⇌ L-Rhamnulose  (cytosol)
   Genes: kin:AB182_24725

27. ATP:L-rhamnulose 1-phosphotransferase, EC 2.7.1.5
   ATP + L-Rhamnulose ⇌ ADP + H+ + L-Rhamnulose 1-phosphate  (cytosol)
   Genes: kin:AB182_24720

28. Mannose-1-Phosphate Guanylyltransferase, EC 2.7.7.13
   D-Mannose1-phosphate + GTP → GDP-mannose + PPi  (cytosol)
   Genes: lyj:FKV23_13700 or kin:AB182_07855 or ful:C4N20_04100

29. GDP-D-mannose 4,6-dehydratase, EC 4.2.1.47
   GDP-mannose → H2O + GDP-4-dehydro-D-rhamnose  (cytosol)
   Genes: mety:MRY16398_17880

30. GDP-L-fucose synthase, EC 1.1.1.271
   GDP-4-dehydro-D-rhamnose + NADPH + H+ ⇌ GDP-L-fucose + NADP  (cytosol)
   Genes: kin:AB182_07840